One subsystem of m9-EX_glc_e7.44-imipenem_60minContext_Model (extrevaro/e-merlin), a genome-scale metabolic model of Pseudomonas putida KT2440: 7 reactions and 6 genes.
The model file names no subsystems; reactions are grouped by the subsystem or pathway that their identifiers have in BiGG, VMH, KEGG or MetaCyc, so a group may be only a fragment of its pathway.

reaction | equation | compartment | EC | gene rule | PMID
Esterified fatty acid cistrans isomerase  pe161 | Phosphatidylethanolamine (dihexadec-9enoyl, n-C16:1) <-> Phosphatidylethanolamine dihexadec 9E enoyl n C161 trans | periplasm | - | PP_2376 | -
Esterified fatty acid cistrans isomerase  pe181 | Phosphatidylethanolamine (dioctadec-11-enoyl, n-C18:1) <-> Phosphatidylethanolamine dioctadec 11E enoyl n C181 trans | periplasm | - | PP_2376 | -
Esterified fatty acid cistrans isomerase  pg161 | Phosphatidylglycerol (dihexadec-9-enoyl, n-C16:1) <-> Phosphatidylglycerol dihexadec 9E enoyl n C161 trans | periplasm | - | PP_2376 | -
Esterified fatty acid cistrans isomerase  pg181 | Phosphatidylglycerol (dioctadec-11-enoyl, n-C18:1) <-> Phosphatidylglycerol dioctadec 11E enoyl n C181 trans | periplasm | - | PP_2376 | -
Esterified fatty acid cistrans isomerase  clpn161 | Cardiolipin (tetrahexadec-9-enoyl, n-C16:1) <-> Cardiolipin tetrahexadec 9E enoyl n C161 trans | periplasm | - | PP_2376 | -
Esterified fatty acid cistrans isomerase  clpn181 | Cardiolipin (tetraoctadec-11-enoyl, n-C18:1) <-> Cardiolipin tetraoctadec 11E enoyl n C181 trans | periplasm | - | PP_2376 | -
Butyrate Coenzyme A Ligase | ATP C10H12N5O13P3 + CoA + Decanoate (n-C10:0) -> AMP C10H12N5O7P + Decanoyl-CoA (n-C10:0CoA) + Diphosphate | cytosol | - | PP_0763 or PP_3553 or PP_4243 or PP_4549 or PP_4550 | -

Genes: PP_2376, PP_0763, PP_3553, PP_4243, PP_4549, PP_4550

Subsystem: Fatty acid biosynthesis